Lreu_DSM200016 (Lactobacillus_reuteri_MM41A_GEM): Butanoate metabolism
Organism: Limosilactobacillus reuteri
3 reactions and 1 gene.
The model file names no subsystems; reactions are grouped by the subsystem or pathway that their identifiers have in BiGG, VMH, KEGG or MetaCyc, so a group may be only a fragment of its pathway.

1. (R,R)-butanediol dehydrogenase (BTDD_RR), EC 1.1.1.4
   (R,R)-2,3-Butanediol + NAD+ <=> R Acetoin + H+ + NADH  (cytosol)
   Genes: LREU_RS07605
   MetaNetX MNXR96327

2. Acetoin dehydrogenase (ACTD), EC 1.1.1.303
   R Acetoin + NAD+ <=> Diacetyl + H+ + NADH  (cytosol)
   Genes: LREU_RS07605
   Rhea 22900, 22901; KEGG R02855; MetaNetX MNXR95419

3. HCO3 equilibration reaction (HCO3E), EC 4.2.1.1
   CO2 + H2O <=> H+ + Bicarbonate  (cytosol)
   Rhea 10748, 10749; KEGG R00132, R10092; MetaNetX MNXR100482